"Riboflavin metabolism" in an organism or community that the file does not name
Subsystem of iPfu, Genome-scale metabolic model of Pyrococcus furiosus Strain DSM 3638 (zhanglab/GEM-iPfu), a genome-scale metabolic model of an organism or community that the file does not name. It holds 3 reactions and 1 gene.

reaction | equation | compartment | EC | gene rule | PMID
R03459: 2,5-Diamino-6-hydroxy-4-(5-phosphoribosylamino)-pyrimidine 2-aminohydrolase | H2O + 2,5-Diamino-6-(5-phospho-D-ribosylamino)pyrimidin-4(3H)-one <-> Ammonia + 5-Amino-6-(5'-phosphoribosylamino)uracil | cytosol | 3.5.4.26 | PF0062 | -
R03458: 5-amino-6-(5-phosphoribitylamino)uracil:NADP+ 1-oxidoreductase | NADPH + Proton (H+) + 5-Amino-6-(5'-phosphoribosylamino)uracil <-> NADP + 5-Amino-6-(5'-phospho-D-ribitylamino)uracil | cytosol | 1.1.1.193 | PF0062 | -
R07280: 5-amino-6-(5-phospho-D-ribitylamino)uracil phosphohydrolase | H2O + 5-Amino-6-(5'-phospho-D-ribitylamino)uracil <-> Phosphate + 5-Amino-6-(1-D-ribitylamino)uracil | cytosol | 3.1.3.104 | - | -